One subsystem of AGORA2 Clostridium botulinum A2 str Kyoto, a genome-scale metabolic model of Clostridium botulinum A2 str Kyoto, version 2.01: 5 reactions and 7 genes.

- 5,6-Dihydro-5-fluorouracil + NADP+ <-> 5-Fluorouracil + H+ + NADPH in the cytosol. Dihydrouracil Dehydrogenase (NADP) (5,6-dihydro-fluorouracil), encoded by 536232.3.3026_36.peg.
- Chloramphenicol + H+ + NADPH <-> H2O + NADP+ + Nitrosochloramphenicol in the cytosol. Chloramphenicol Microbiota nitroreduction, encoded by 536232.3.1444.peg or 536232.3.907.peg or 536232.3.918.peg.
- Clonazepam + 3 H+ + 3 NADPH <-> 7-Aminoclonazepam + 2 H2O + 3 NADP+ in the cytosol. Clonazepam Microbiota nitroreduction, encoded by 536232.3.1444.peg or 536232.3.907.peg or 536232.3.918.peg.
- Gemcitabine + H2O + H+ -> 2,2-Difluorodeoxyuridine + Ammonium in the cytosol. Cytidine Deaminase (Gemcitabine), encoded by 536232.3.246.peg or 536232.3.3175.peg or 536232.3.3613.peg.
- 3 H+ + 3 NADPH + Nitrazepam, Benzalin, Neozepam <-> 7-Amino Nitrozepam + 2 H2O + 3 NADP+ in the cytosol. Nitrazepam Microbiota nitroreduction, encoded by 536232.3.1444.peg or 536232.3.907.peg or 536232.3.918.peg.

Genes: 536232.3.3026_36.peg, 536232.3.1444.peg, 536232.3.907.peg, 536232.3.918.peg, 536232.3.246.peg, 536232.3.3175.peg, 536232.3.3613.peg

Subsystem: Drug metabolism